Leifsonia xyli subsp. xyli str. CTCB07 SEED model (ModelSEED/ProjectNotebooks): Pyruvate metabolism I: anaplerotic reactions, PEP
Organism: Leifsonia xyli subsp. xyli str. CTCB07
3 reactions and 3 genes.

reaction | equation | compartment | EC | gene rule | PMID
rxn00148: ATP:pyruvate O2-phosphotransferase | ATP + Pyruvate <-> ADP + Phosphoenolpyruvate | cytosol | 2.7.1.40 | peg.502 | -
rxn00250: Pyruvate:carbon-dioxide ligase (ADP-forming) | ATP + Pyruvate + H2CO3 <-> ADP + Phosphate + Oxaloacetate + H+ | cytosol | 6.4.1.1 | peg.563 | -
rxn00305: GTP:oxaloacetate carboxy-lyase (transphosphorylating) | Oxaloacetate + GTP + H+ -> CO2 + GDP + Phosphoenolpyruvate | cytosol | 4.1.1.32 | peg.1448 | -